YH_bin_16_pep (JianfengLiu1/Biohydrogen_GEMs_iMeta): Glycerophospholipid metabolism
Organism: an organism or community that the file does not name
12 reactions and 7 genes.
The model file names no subsystems; reactions are grouped by the subsystem or pathway that their identifiers have in BiGG, VMH, KEGG or MetaCyc, so a group may be only a fragment of its pathway.

- Dodecanoyl-ACP (n-C12:0ACP) + H+ + Phosphate -> Acyl carrier protein + Dodecanoly-phosphate (n-C12:0) in the cytosol. Acyl-(acyl carrier protein):phosphate acyltransferase (C12:0), encoded by YH_bin_16_GM001443.
- Dodecanoly-phosphate (n-C12:0) + Glycerol 3-phosphate -> 1-dodecanoyl-sn-glycerol 3-phosphate + H+ + Phosphate in the cytosol. Acyl-phosphate:glycerol-3-phosphate acyltransferase (C12:0), encoded by YH_bin_16_GM001154.
- 1-dodecanoyl-sn-glycerol 3-phosphate + Dodecanoyl-ACP (n-C12:0ACP) -> Acyl carrier protein + 1,2-didodecanoyl-sn-glycerol 3-phosphate in the cytosol. 1-tetradecanoyl-sn-glycerol 3-phosphate O-acyltransferase (n-C12:0) (EC 2.3.1.51), encoded by YH_bin_16_GM001467.
- CTP + H+ + 1,2-didodecanoyl-sn-glycerol 3-phosphate -> CDP-1,2-didodecanoylglycerol + Diphosphate in the cytosol. CDP-diacylglycerol synthetase (n-C12:0) (EC 2.7.7.41), encoded by YH_bin_16_GM001201 or YH_bin_16_GM001346.
- CDP-1,2-didodecanoylglycerol + Glycerol 3-phosphate -> CMP + H+ + Phosphatidylglycerophosphate (didodecanoyl, n-C12:0) in the cytosol. Phosphatidylglycerol synthase (n-C12:0) (EC 2.7.8.5), encoded by YH_bin_16_GM001580.
- H+ + Phosphate + Cis-tetradec-7-enoyl-[acyl-carrier protein] (n-C14:1) -> Acyl carrier protein + Tetradecanoyl-phosphate (n-C14:1) in the cytosol. Acyl-(acyl carrier protein):phosphate acyltransferase (C14:1), encoded by YH_bin_16_GM001443.
- H2O + Tetradecanoyl-phosphate (n-C14:1) -> 2 H+ + Phosphate + Tetradecenoate (n-C14:1) in the cytosol. Acylphosphatase (C14:1), no gene assigned.
- Dihydroxyacetone phosphate + H+ + Nicotinamide adenine dinucleotide - reduced <-> Glycerol 3-phosphate + Nicotinamide adenine dinucleotide in the cytosol. Glycerol 3 phosphate dehydrogenase  NAD (EC 1.1.1.8, 1.1.1.94), encoded by YH_bin_16_GM000880.
- 2-Acyl-sn-glycero-3-phosphoglycerol (n-C12:0) + H2O -> Dodecanoate (n-C12:0) + Glycerophosphoglycerol + H+ in the cytosol. Lysophospholipase L2 (2-acylglycerophosphoglycerol, n-C12:0), no gene assigned.
- Glycerophosphoglycerol + H2O -> Glycerol 3-phosphate + Glycerol + H+ in the cytosol. Glycerophosphodiester phosphodiesterase (Glycerophosphoglycerol) (EC 3.1.4.46), no gene assigned.
- H2O + Phosphatidylglycerophosphate (didodecanoyl, n-C12:0) -> Phosphatidylglycerol (didodecanoyl, n-C12:0) + Phosphate in the periplasm. Phosphatidylglycerol phosphate phosphatase (periplasm, n-C14:0) (EC 3.1.3.27), no gene assigned.
- H2O + Phosphatidylglycerol (didodecanoyl, n-C12:0) -> 2-Acyl-sn-glycero-3-phosphoglycerol (n-C12:0) + Dodecanoate (n-C12:0) + H+ in the periplasm. Phospholipase A1 (phosphatidylglycerol, n-C12:0) (periplasm), no gene assigned.

Genes: YH_bin_16_GM001443, YH_bin_16_GM001467, YH_bin_16_GM001154, YH_bin_16_GM001201, YH_bin_16_GM001346, YH_bin_16_GM000880, YH_bin_16_GM001580